Cardiolipin Biosynthesis CL(i-13:0/i-16:0/a-17:0/a-15:0)[rac] (SMP0443744)

Organism: Homo sapiens
Category: Metabolite Pathway / Metabolic

Summary
Cardiolipin (CL) is an important component of the inner mitochondrial membrane where it constitutes about 20% of the total lipid composition. It is essential for the optimal function of numerous enzymes that are involved in mitochondrial energy metabolism (Wikipedia). Cardiolipin biosynthesis occurs mainly in the mitochondria, but there also exists an alternative synthesis route for CDP-diacylglycerol that takes place in the endoplasmic reticulum. This second route may supplement this pathway. All membrane-localized enzymes are coloured dark green in the image. First, dihydroxyacetone phosphate (or glycerone phosphate) from glycolysis is used by the cytosolic enzyme glycerol-3-phosphate dehydrogenase [NAD(+)] to synthesize sn-glycerol 3-phosphate. Second, the mitochondrial outer membrane enzyme glycerol-3-phosphate acyltransferase esterifies an acyl-group to the sn-1 position of sn-glycerol 3-phosphate to form 1-acyl-sn-glycerol 3-phosphate (lysophosphatidic acid or LPA). Third, the enzyme 1-acyl-sn-glycerol-3-phosphate acyltransferase converts LPA into phosphatidic acid (PA or 1,2-diacyl-sn-glycerol 3-phosphate) by esterifying an acyl-group to the sn-2 position of the glycerol backbone. PA is then transferred to the inner mitochondrial membrane to continue cardiolipin synthesis. Fourth, magnesium-dependent phosphatidate cytidylyltransferase catalyzes the conversion of PA into CDP-diacylglycerol. Fifth, CDP-diacylglycerol--glycerol-3-phosphate 3-phosphatidyltransferase synthesizes phosphatidylglycerophosphate (PGP). Sixth, phosphatidylglycerophosphatase and protein-tyrosine phosphatase dephosphorylates PGP to form phosphatidylglycerol (PG). Last, cardiolipin synthase catalyzes the synthesis of cardiolipin by transferring a phosphatidyl group from a second CDP-diacylglycerol to PG. It requires a divalent metal cation cofactor.

References
PMID 16678169, PMID 21173190, PMID 22409430, PMID 18238778, PMID 16460752, PMID 24549054, PMID 7772607, PMID 14702039, PMID 17974005